Organism: Saccharomyces cerevisiae S288C
Source: YMDB

Proteins:
Probable 1-acyl-sn-glycerol-3-phosphate acyltransferase (SLC1, YDL052C, P33333); Glycerol-3-phosphate O-acyltransferase 1 (GPT1, YBL011W, P32784); Glycerol-3-phosphate O-acyltransferase 2 (GPT2, YKR067W, P36148); Lysophospholipid acyltransferase (ALE1, YOR175C, Q08548); CDP-diacylglycerol--glycerol-3-phosphate 3-phosphatidyltransferase (PGS1, YCL004W, P25578); Phosphatidate cytidylyltransferase (CDS1, YBR029C, P38221); Cardiolipin synthase (CRD1, YDL142C, Q07560); Lipase 5 (TGL5, YOR081C, Q12043); Lipase 4 (TGL4, YKR089C, P36165); Phosphatidylglycerophosphatase GEP4, mitochondrial (GEP4, YHR100C, P38812); Taz1p (N1NWI7); Cld1p (N1P9W4); Mitochondrial distribution and morphology protein 35 (MDM35, YKL053C-A, O60200); Mitochondrial distribution and morphology protein 10 (MDM10, YAL010C, P18409); Maintenance of mitochondrial morphology protein 1 (MMM1, YLL006W, P41800); Mitochondrial distribution and morphology protein 34 (MDM34, YGL219C, P53083); Phosphatidate cytidylyltransferase, mitochondrial (TAM41, YGR046W, P53230); Protein UPS1, mitochondrial (UPS1, YLR193C, Q05776); Lysophosphatidic acid:oleoyl-CoA acyltransferase 1 (LOA1, YPR139C, Q06508); Mitochondrial distribution and morphology protein 12 (MDM12, YOL009C, Q92328)

Metabolites:
Coenzyme A; Glycerol 3-phosphate; Pyrophosphate; LPA(16:0/0:0); Cytidine triphosphate; Palmityl-CoA; Dihydroxyacetone phosphate; Cytidine monophosphate; NADPH; NADP; hexadec-2-enoyl-CoA; palmitoyl-CoA; hydron; water; phosphate; PA(16:0/16:1(9Z)); CL(16:1(9Z)/16:1(11Z)/18:0/22:1(11Z)); 1-MLCL(0:0/16:0/16:0/16:0); 2-MLCL(16:0/16:0/16:0/0:0); CDP-DG(16:0/16:0); CDP-DG(16:1(9Z)/16:1(11Z)); PA(16:1(9Z)/16:1(11Z)); PGP(16:1(9Z)/16:1(11Z)); PG(16:1(9Z)/16:1(11Z)); Glycerone phosphate

Reactions of these enzymes among the pathway's metabolites:
1. PA(16:1(9Z)/16:1(11Z)) + Hydrogen Ion + Cytidine triphosphate => Pyrophosphate + CDP-DG(16:1(9Z)/16:1(11Z)); enzyme: Phosphatidate cytidylyltransferase (CDS1), Phosphatidate cytidylyltransferase, mitochondrial (TAM41)
2. CDP-DG(16:1(9Z)/16:1(11Z)) + Glycerol 3-phosphate => PGP(16:1(9Z)/16:1(11Z)) + Hydrogen Ion + Cytidine monophosphate; enzyme: CDP-diacylglycerol--glycerol-3-phosphate 3-phosphatidyltransferase (PGS1)
3. PGP(16:1(9Z)/16:1(11Z)) + Water => Phosphate + PG(16:1(9Z)/16:1(11Z)); enzyme: Phosphatidylglycerophosphatase GEP4, mitochondrial (GEP4)
4. PG(16:1(9Z)/16:1(11Z)) + CDP-DG(16:0/16:0) => Cytidine monophosphate + Hydrogen Ion + CL(16:1(9Z)/16:1(11Z)/18:0/22:1(11Z)); enzyme: Cardiolipin synthase (CRD1)
5. CL(16:1(9Z)/16:1(11Z)/18:0/22:1(11Z)) => 1-MLCL(0:0/16:0/16:0/16:0); enzyme: Cld1p (N1P9W4)
6. 2-MLCL(16:0/16:0/16:0/0:0) => CL(16:1(9Z)/16:1(11Z)/18:0/22:1(11Z)); enzyme: Taz1p (N1NWI7)

Pathway: Cardiolipin Biosynthesis CL(16:1(9Z)/16:1(11Z)/18:0/22:1(11Z)) (PW012820)